One subsystem of SRR9205791.asm1 (Gibbons-Lab/2021_microbiome_course_data), a genome-scale metabolic model of an organism or community that the file does not name: 7 reactions and 8 genes.
The model file names no subsystems; reactions are grouped by the subsystem or pathway that their identifiers have in BiGG, VMH, KEGG or MetaCyc, so a group may be only a fragment of its pathway.

1. 1,3-propanediol dehydrogenase, EC 1.1.1.202
   3-Hydroxypropanal + H+ + NADH ⇌ 1,3-Propanediol + NAD+  (cytosol)
   Genes: k141_115_28
   Rhea 23188, 23189; KEGG R03119; MetaNetX MNXR94691

2. Isobutyryl-CoA mutase, EC 5.4.99.13
   Butanoyl-CoA ⇌ Isobutyryl-CoA  (cytosol)
   Genes: k141_114_145
   Rhea 13141, 13142; KEGG R01181; MetaNetX MNXR100777

3. Inositol 2-dehydrogenase, EC 1.1.1.18
   Myo-Inositol + NAD+ → 2-Inosose + H+ + NADH  (cytosol)
   Genes: k141_3_120
   Rhea 16949, 16950; KEGG R01183; MetaNetX MNXR100842

4. 3-oxoacid CoA-transferase (Succinyl-CoA: acetoacetate), EC 2.8.3.5
   Acetoacetate + Succinyl-CoA ⇌ Acetoacetyl-CoA + Succinate  (cytosol)
   Genes: k141_68_32
   Rhea 25480, 25481; KEGG R00410; MetaNetX MNXR102148

5. Fumarate reductase / succinate dehydrogenase (irreversible) (periplasmic, membrane potential dissipating)
   2 H+ [periplasm] + Menaquinone 8 [cytosol] + Succinate [cytosol] → Fumarate [cytosol] + 2 H+ [cytosol] + Menaquinol 8 [cytosol]
   Genes: k141_23_53 and k141_23_54 and k141_23_55
   MetaNetX MNXR99638

6. Pyruvate,phosphate dikinase., EC 2.7.9.1
   ATP + Phosphate + Pyruvate → AMP + H+ + Phosphoenolpyruvate + Diphosphate  (cytosol)
   Genes: k141_69_42
   Rhea 10756, 10757; KEGG R00206; MetaNetX MNXR103107

7. Vinylacetyl-CoA Delta-isomerase, EC 5.3.3.3
   Vinylacetyl-CoA ⇌ Crotonoyl-CoA  (cytosol)
   Rhea 10572, 10573; KEGG R03031; MetaNetX MNXR105181

Genes: k141_115_28, k141_23_53, k141_23_54, k141_23_55, k141_114_145, k141_3_120, k141_68_32, k141_69_42

Subsystem: Central Metabolism